One subsystem of Lactobacillus johnsonii ATCC 33200 (Tjmoutinho/Lactobacillus), a genome-scale metabolic model of Lactobacillus johnsonii ATCC 33200: 37 reactions and 26 genes.
The model file names no subsystems; reactions are grouped by the subsystem or pathway that their identifiers have in BiGG, VMH, KEGG or MetaCyc, so a group may be only a fragment of its pathway.

1. ATP phosphohydrolase (protein-secreting), EC 3.6.1.15, 3.6.1.3, 3.6.1.5
   H2O + ATP => ADP + Phosphate + H+  (cytosol)
   Genes: 525330_._7_._peg_._1458

2. guanosine-3',5'-bis(diphosphate) 3'-diphosphohydrolase, EC 3.1.7.2
   H2O + Guanosine 3',5'-bis(diphosphate) => PPi + GDP  (cytosol)
   Genes: 525330_._7_._peg_._256

3. ATP:AMP phosphotransferase, EC 2.7.4.3
   ATP + AMP + H+ <=> 2 ADP  (cytosol)
   Genes: 525330_._7_._peg_._1297

4. 2'-Deoxyguanosine 5'-triphosphate:oxydized-thioredoxin 2'-oxidoreductase, EC 1.17.4.2
   GTP + trdrd => H2O + dGTP + trdox  (cytosol)
   Genes: 525330_._7_._peg_._861

5. ATP:deoxyguanosine 5'-phosphotransferase, EC 2.7.1.113
   ATP + Deoxyguanosine <=> ADP + H+ + dGMP  (cytosol)
   Genes: ((525330_._7_._peg_._1731 or 525330_._7_._peg_._1732) and (525330_._7_._peg_._1731 or 525330_._7_._peg_._1732)) or (525330_._7_._peg_._1731 or 525330_._7_._peg_._1732)

6. ATP:(d)GMP phosphotransferase, EC 2.7.4.12, 2.7.4.8
   ATP + H+ + dGMP <=> ADP + dGDP  (cytosol)
   Genes: 525330_._7_._peg_._647 or 525330_._7_._peg_._647

7. Adenosine ribohydrolase, EC 3.2.2.1, 3.2.2.7, 3.2.2.8
   H2O + Adenosine <=> D-Ribose + Adenine  (cytosol)
   Genes: 525330_._7_._peg_._1542

8. Xanthosine ribohydrolase, EC 3.2.2.1, 3.2.2.8
   H2O + Xanthosine <=> D-Ribose + XAN  (cytosol)
   Genes: 525330_._7_._peg_._1542

9. Inosine ribohydrolase, EC 3.2.2.1, 3.2.2.2, 3.2.2.8
   H2O + Inosine <=> D-Ribose + HYXN  (cytosol)
   Genes: 525330_._7_._peg_._1542

10. Guanosine ribohydrolase, EC 3.2.2.1, 3.2.2.8
   H2O + Guanosine <=> D-Ribose + Guanine  (cytosol)
   Genes: 525330_._7_._peg_._1542

11. GMP:diphosphate 5-phospho-alpha-D-ribosyltransferase, EC 2.4.2.22, 2.4.2.7, 2.4.2.8
   PRPP + Guanine => PPi + H+ + GMP  (cytosol)
   Genes: 525330_._7_._peg_._464 or 525330_._7_._peg_._586

12. inosine-5'-phosphate:NADP+ oxidoreductase (aminating), EC 1.6.6.8, 1.7.1.7
   NADPH + 2 H+ + GMP => NADP + NH3 + IMP  (cytosol)
   Genes: 525330_._7_._peg_._1214

13. IMP:L-aspartate ligase (GDP-forming), EC 6.3.4.4
   GTP + L-Aspartate + IMP => Phosphate + GDP + 2 H+ + Adenylosuccinate  (cytosol)
   Genes: 525330_._7_._peg_._1213

14. N6-(1,2-dicarboxyethyl)AMP AMP-lyase (fumarate-forming), EC 4.3.2.2
   Adenylosuccinate <=> AMP + Fumarate  (cytosol)
   Genes: 525330_._7_._peg_._1212 or 525330_._7_._peg_._1212

15. 1-(5'-Phosphoribosyl)-5-amino-4-(N-succinocarboxamide)-imidazole AMP-lyase, EC 4.3.2.2
   SAICAR <=> H+ + Fumarate + AICAR  (cytosol)
   Genes: 525330_._7_._peg_._1212 or 525330_._7_._peg_._1212

16. IMP:NAD+ oxidoreductase, EC 1.1.1.205
   H2O + NAD + IMP <=> NADH + H+ + XMP  (cytosol)
   Genes: 525330_._7_._peg_._351

17. Xanthosine-5'-phosphate:L-glutamine amido-ligase (AMP-forming), EC 6.3.5.2
   H2O + ATP + L-Glutamine + XMP => PPi + AMP + L-Glutamate + 3 H+ + GMP  (cytosol)

18. ATP:GMP phosphotransferase, EC 2.7.4.8
   ATP + H+ + GMP <=> ADP + GDP  (cytosol)
   Genes: 525330_._7_._peg_._647 or 525330_._7_._peg_._647

19. Guanine aminohydrolase, EC 3.5.4.3
   H2O + H+ + Guanine => NH3 + XAN  (cytosol)
   Genes: 525330_._7_._peg_._1709 or 525330_._7_._peg_._984

20. XMP:pyrophosphate phosphoribosyltransferase, EC 2.4.2.22, 2.4.2.8
   PRPP + XAN => PPi + H+ + XMP  (cytosol)
   Genes: (525330_._7_._peg_._464 or 525330_._7_._peg_._586) or 525330_._7_._peg_._755

21. IMP:diphosphate phospho-D-ribosyltransferase, EC 2.4.2.8
   PRPP + HYXN => PPi + H+ + IMP  (cytosol)
   Genes: 525330_._7_._peg_._464 or 525330_._7_._peg_._586

22. Adenine aminohydrolase, EC 3.5.4.2
   H2O + H+ + Adenine => NH3 + HYXN  (cytosol)
   Genes: 525330_._7_._peg_._1711

23. AMP:diphosphate phospho-D-ribosyltransferase, EC 2.4.2.7, 2.4.2.8
   PRPP + Adenine => PPi + AMP + H+  (cytosol)
   Genes: 525330_._7_._peg_._380

24. ADPribose ribophosphohydrolase, EC 3.6.1.-, 3.6.1.13, 3.6.1.21
   H2O + ADPribose => AMP + 2 H+ + ribose-5-phosphate  (cytosol)
   Genes: 525330_._7_._peg_._1621

25. ATP:deoxyadenosine 5'-phosphotransferase, EC 2.7.1.76
   ATP + Deoxyadenosine <=> ADP + H+ + dAMP  (cytosol)
   Genes: (525330_._7_._peg_._1731 or 525330_._7_._peg_._1732) and (525330_._7_._peg_._1731 or 525330_._7_._peg_._1732)

26. ATP:dAMP phosphotransferase, EC 2.7.4.11, 2.7.4.3
   ATP + H+ + dAMP <=> ADP + dADP  (cytosol)
   Genes: 525330_._7_._peg_._1297

27. 2'-Deoxyadenosine 5'-diphosphate:oxidized-thioredoxin 2'-oxidoreductase, EC 1.17.4.1
   ADP + trdrd => H2O + dADP + trdox  (cytosol)
   Genes: 525330_._7_._peg_._1434

28. ATP:GTP 3'-diphosphotransferase, EC 2.7.6.5
   ATP + GTP <=> AMP + 2 H+ + Guanosine 5'-triphosphate,3'-diphosphate  (cytosol)
   Genes: 525330_._7_._peg_._256 or (525330_._7_._peg_._1037 or 525330_._7_._peg_._603)

29. 2',3'-Cyclic AMP 3'-nucleotidohydrolase, EC 3.1.4.16
   H2O + 2',3'-Cyclic AMP => H+ + 3'-AMP  (cytosol)
   Genes: 525330_._7_._peg_._1534

30. 2',3'-Cyclic GMP 3'-nucleotidohydrolase, EC 3.1.4.16
   H2O + 2',3'-Cyclic GMP => H+ + Gp  (cytosol)
   Genes: 525330_._7_._peg_._1534

31. ATP:adenosine 5'-phosphotransferase, EC 2.7.1.20, 2.7.1.74
   ATP + Adenosine <=> ADP + AMP + H+  (cytosol)
   Genes: 525330_._7_._peg_._974

32. 2'-Deoxyguanosine 5'-diphosphate:oxidized-thioredoxin 2'-oxidoreductase, EC 1.17.4.1
   GDP + trdrd => H2O + dGDP + trdox  (cytosol)
   Genes: 525330_._7_._peg_._1434

33. 5-Hydroxyisourate amidohydrolase, EC 3.5.2.17
   H2O + 5-Hydroxyisourate => H+ + 5-Hydroxy-2-oxo-4-ureido-2,5-dihydro-1H-imidazole-5-carboxylate  (cytosol)
   Genes: 525330_._7_._peg_._207

34. rxn04457
   5-Hydroxy-2-oxo-4-ureido-2,5-dihydro-1H-imidazole-5-carboxylate => CO2 + (R)-Allantoin  (cytosol)

35. Deoxyadenosine aminohydrolase, EC 3.5.4.4
   H2O + H+ + Deoxyadenosine => NH3 + Deoxyinosine  (cytosol)
   Genes: 525330_._7_._peg_._1709 or 525330_._7_._peg_._984

36. Adenosine aminohydrolase, EC 3.5.4.4
   H2O + H+ + Adenosine <=> NH3 + Inosine  (cytosol)
   Genes: 525330_._7_._peg_._1709 or 525330_._7_._peg_._984

37. 2'-Deoxyadenosine 5'-triphosphate:oxydized-thioredoxin 2'-oxidoreductase, EC 1.17.4.2
   ATP + trdrd => H2O + dATP + trdox  (cytosol)
   Genes: 525330_._7_._peg_._861

Genes: 525330_._7_._peg_._464, 525330_._7_._peg_._586, 525330_._7_._peg_._1458, 525330_._7_._peg_._1212, 525330_._7_._peg_._256, 525330_._7_._peg_._1214, 525330_._7_._peg_._1297, 525330_._7_._peg_._1711, 525330_._7_._peg_._861, 525330_._7_._peg_._1731, 525330_._7_._peg_._1732, 525330_._7_._peg_._1542, 525330_._7_._peg_._380, 525330_._7_._peg_._1213, 525330_._7_._peg_._647, 525330_._7_._peg_._755, 525330_._7_._peg_._1621, 525330_._7_._peg_._1434, 525330_._7_._peg_._1037, 525330_._7_._peg_._603, 525330_._7_._peg_._1534, 525330_._7_._peg_._351, 525330_._7_._peg_._974, 525330_._7_._peg_._207, 525330_._7_._peg_._1709, 525330_._7_._peg_._984

Subsystem: Purine metabolism